One subsystem of SRR9274669.asm1 (Gibbons-Lab/2021_microbiome_course_data), a genome-scale metabolic model of an organism or community that the file does not name: 15 reactions and 20 genes.
The model file names no subsystems; reactions are grouped by the subsystem or pathway that their identifiers have in BiGG, VMH, KEGG or MetaCyc, so a group may be only a fragment of its pathway.

1. Aspartate kinase, EC 2.7.2.4
   L-Aspartate + ATP <=> 4-Phospho-L-aspartate + ADP  (cytosol)
   Genes: k141_233_19 or k141_55_39

2. Aspartate-semialdehyde dehydrogenase, EC 1.2.1.11
   L-Aspartate 4-semialdehyde + NADP+ + Phosphate <=> 4-Phospho-L-aspartate + H+ + NADPH  (cytosol)
   Genes: k141_247_75

3. L-allo-threonine dehydrogenase, EC 1.1.1.381
   L-Allo-threonine + NADP+ <=> L-2-Amino-3-oxobutanoate + H+ + NADPH  (cytosol)
   Genes: k141_135_17

4. Homoserine dehydrogenase (NADPH), EC 1.1.1.3
   L-Homoserine + NADP+ <=> L-Aspartate 4-semialdehyde + H+ + NADPH  (cytosol)
   Genes: k141_55_39

5. Dihydrodipicolinate synthase
   L-Aspartate 4-semialdehyde + Pyruvate => 2,3-Dihydrodipicolinate + 2 H2O + H+  (cytosol)
   Genes: k141_7_3

6. Dihydrodipicolinate reductase (NADPH), EC 1.3.1.26
   2,3-Dihydrodipicolinate + H+ + NADPH => NADP+ + 2,3,4,5-Tetrahydrodipicolinate  (cytosol)
   Genes: k141_172_8

7. Tetrahydrodipicolinate succinylase, EC 2.3.1.117
   H2O + Succinyl-CoA + 2,3,4,5-Tetrahydrodipicolinate => CoA + N-Succinyl-2-L-amino-6-oxoheptanedioate  (cytosol)
   Genes: k141_81_82

8. Succinyldiaminopimelate transaminase, EC 2.6.1.17
   2-Oxoglutarate + N-Succinyl-LL-2,6-diaminoheptanedioate <=> L-Glutamate + N-Succinyl-2-L-amino-6-oxoheptanedioate  (cytosol)
   Genes: k141_101_45 or k141_129_23 or k141_146_103 or k141_193_38 or k141_55_27

9. Phospho-L-threonine phosphatase (periplasmic), EC 3.1.3
   H2O + L-Threonine O-3-phosphate => Phosphate + L-Threonine  (periplasm)
   Genes: k141_209_83

10. Succinyl-diaminopimelate desuccinylase, EC 3.5.1.18
   H2O + N-Succinyl-LL-2,6-diaminoheptanedioate => LL-2,6-Diaminoheptanedioate + Succinate  (cytosol)
   Genes: k141_186_5

11. Diaminopimelate epimerase, EC 5.1.1.7
   LL-2,6-Diaminoheptanedioate <=> Meso-2,6-Diaminoheptanedioate  (cytosol)
   Genes: k141_28_22

12. Diaminopimelate decarboxylase, EC 4.1.1.20
   Meso-2,6-Diaminoheptanedioate + H+ => CO2 + L-Lysine  (cytosol)
   Genes: k141_233_18

13. L-allo-Threonine Aldolase
   L-Allo-threonine => Acetaldehyde + Glycine  (cytosol)
   Genes: k141_161_13 or k141_249_37

14. Threonine synthase, EC 4.2.3.1
   H2O + O-Phospho-L-homoserine => Phosphate + L-Threonine  (cytosol)
   Genes: k141_55_41

15. Threonine aldolase, EC 4.1.2.48, 4.1.2.5
   L-Threonine => Acetaldehyde + Glycine  (cytosol)
   Genes: k141_161_13 or k141_200_37 or k141_249_37

Subsystem: Threonine and Lysine Metabolism